One subsystem of aa_id (SysBioChalmers/nomenclature-toolbox), a genome-scale metabolic model of an organism or community that the file does not name: 5 reactions.
The model file names no subsystems; reactions are grouped by the subsystem or pathway that their identifiers have in BiGG, VMH, KEGG or MetaCyc, so a group may be only a fragment of its pathway.

reaction | equation | compartment | EC | gene rule | PMID
carbamate hydro-lyase | 2 H+ + Carbamate ⇌ CO2 + NH3 | cytosol | 3.5.1.110, 4.2.1.104 | unknown gene | -
Nitrous-oxide:(acceptor) oxidoreductase (NO-forming) | H2O + NAD + Nitrous oxide → 2 H+ + NADH + 2 NO | cytosol | 1.7.1.14 | unknown gene | -
Ferrocytochrome-c:oxygen oxidoreductase | H2O + Cytochrome c3+ + NO → 2 H+ + Cytochrome c2+ + Nitrite | cytosol | 1.7.2.1 | unknown gene | -
Ammonia:ferredoxin oxidoreductase | 8 H+ + Nitrite + 6 Reducedferredoxin → 2 H2O + NH3 + 6 Oxidizedferredoxin | cytosol | 1.7.7.1 | unknown gene | -
reduced ferredoxin:dinitrogen oxidoreductase (ATP-hydrolysing) | 6 H+ + 16 ADP + 16 Phosphate + 2 NH3 + 8 Oxidizedferredoxin + H2 → 16 ATP + 16 H2O + 8 Reducedferredoxin + N2 | cytosol | 1.18.6.1 | unknown gene | -

Subsystem: Nitrogen metabolism